Path2Models BMID000000140531: Butirosin and neomycin biosynthesis
Organism: Escherichia coli O127:H6 (strain E2348/69 / EPEC)
3 reactions and 5 genes.
The model assigns no subsystems; reactions are grouped by the KEGG pathway of their KEGG reaction, so a group may be only a fragment of its pathway. Arrows are two-way because the pipeline did not curate directions.

1. ATP:D-glucose 6-phosphotransferase, EC 2.7.1.1, 2.7.1.2
   H(+) + beta-D-glucose 6-phosphate(2-) + ADP <-> ATP + D-glucopyranose  (intracellular)
   Genes: E2348C_2581

2. FMNH2:NADP+ oxidoreductase, EC 1.5.1.-, 1.5.1.29, 1.5.1.38, 1.5.1.39
   2 H(+) + flavin mononucleotide + NADPH <-> FMNH2 + NADP(+)  (intracellular)
   Genes: E2348C_0930 or E2348C_4156 or MetaCyc_GJAO_4310_MONOMER or MetaCyc_GJAO_963_MONOMER

3. FMNH2:NAD+ oxidoreductase, EC 1.5.1.-, 1.5.1.29, 1.5.1.39, 1.5.1.41, 1.5.1.42
   2 H(+) + NADH(2-) + flavin mononucleotide <-> FMNH2 + NAD(+)  (intracellular)
   Genes: E2348C_4156 or E2348C_0930

Genes: E2348C_2581, E2348C_0930, E2348C_4156, MetaCyc_GJAO_4310_MONOMER, MetaCyc_GJAO_963_MONOMER